One subsystem of Oscillatoria-nigro-viridis (paromita98/RECONSTRUCTION-OF-GENOME-SCALE-METABOLIC-MODEL), a genome-scale metabolic model of an organism or community that the file does not name: 4 reactions and 2 genes.

1. NADH:monodehydroascorbate oxidoreductase, EC 1.6.5.4
   3 H+ + NADH + 2 Ascorbate radical -> NAD + 2 L-Ascorbate  (cytosol)
   Genes: NC_019729_1_1164021_1166006

2. L-Ascorbate:hydrogen-peroxide oxidoreductase, EC 1.11.1.11
   H2O2 + L-Ascorbate -> 2 H2O + Dehydroascorbate  (cytosol)

3. Glutathione:dehydroascorbate oxidoreductase, EC 1.8.5.1
   Oxidized glutathione + L-Ascorbate -> 2 GSH + Dehydroascorbate  (cytosol)
   Genes: NC_019729_1_1724590_1723721

4. rxn02280, EC 1.11.1.11
   2 H+ + 2 Ascorbate radical -> L-Ascorbate + Dehydroascorbate  (cytosol)

Genes: NC_019729_1_1164021_1166006, NC_019729_1_1724590_1723721

Subsystem: ascorbate recycling (cytosolic)